A_muciniphila_BAA835 (cumbof/muODE): ectoine biosynthesis
Organism: an organism or community that the file does not name
3 reactions and 3 genes.

- ATP + L-Aspartate <=> ADP + 4-Phospho-L-aspartate in the cytosol. ATP:L-aspartate 4-phosphotransferase (EC 2.7.2.4), encoded by NC_010655_1_1975. KEGG R00480; MetaNetX MNXR96085.
- Phosphate + NADP + L-Aspartate4-semialdehyde <=> H+ + NADPH + 4-Phospho-L-aspartate in the cytosol. L-Aspartate-4-semialdehyde:NADP+ oxidoreductase (phosphorylating) (EC 1.2.1.11), encoded by NC_010655_1_1267. KEGG R02291; MetaNetX MNXR96039.
- L-Glutamate + L-Aspartate4-semialdehyde <=> 2-Oxoglutarate + L-2,4-Diaminobutyrate in the cytosol. L-2,4-diaminobutyrate:2-oxoglutarate 4-aminotransferase (EC 2.6.1.76), encoded by NC_010655_1_496. KEGG R06977; MetaNetX MNXR97074.